# Cardiolipin Biosynthesis CL(8:0/i-14:0/a-15:0/21:0) (SMP0386886)

Organism: Homo sapiens
Category: Metabolite Pathway / Metabolic

## Summary
Cardiolipin (CL) is an important component of the inner mitochondrial membrane where it constitutes about 20% of the total lipid composition. It is essential for the optimal function of numerous enzymes that are involved in mitochondrial energy metabolism (Wikipedia). Cardiolipin biosynthesis occurs mainly in the mitochondria, but there also exists an alternative synthesis route for CDP-diacylglycerol that takes place in the endoplasmic reticulum. This second route may supplement this pathway. All membrane-localized enzymes are coloured dark green in the image. First, dihydroxyacetone phosphate (or glycerone phosphate) from glycolysis is used by the cytosolic enzyme glycerol-3-phosphate dehydrogenase [NAD(+)] to synthesize sn-glycerol 3-phosphate. Second, the mitochondrial outer membrane enzyme glycerol-3-phosphate acyltransferase esterifies an acyl-group to the sn-1 position of sn-glycerol 3-phosphate to form 1-acyl-sn-glycerol 3-phosphate (lysophosphatidic acid or LPA). Third, the enzyme 1-acyl-sn-glycerol-3-phosphate acyltransferase converts LPA into phosphatidic acid (PA or 1,2-diacyl-sn-glycerol 3-phosphate) by esterifying an acyl-group to the sn-2 position of the glycerol backbone. PA is then transferred to the inner mitochondrial membrane to continue cardiolipin synthesis. Fourth, magnesium-dependent phosphatidate cytidylyltransferase catalyzes the conversion of PA into CDP-diacylglycerol. Fifth, CDP-diacylglycerol--glycerol-3-phosphate 3-phosphatidyltransferase synthesizes phosphatidylglycerophosphate (PGP). Sixth, phosphatidylglycerophosphatase and protein-tyrosine phosphatase dephosphorylates PGP to form phosphatidylglycerol (PG). Last, cardiolipin synthase catalyzes the synthesis of cardiolipin by transferring a phosphatidyl group from a second CDP-diacylglycerol to PG. It requires a divalent metal cation cofactor.

## Proteins
Glycerol-3-phosphate dehydrogenase [NAD(+)], cytoplasmic (GPD1, P21695); 1-Acyl-sn-glycerol-3-phosphate acyltransferase epsilon (AGPAT5, Q9NUQ2); Phosphatidate cytidylyltransferase 2 (CDS2, O95674); CDP-diacylglycerol--glycerol-3-phosphate 3-phosphatidyltransferase, mitochondrial (PGS1, Q32NB8); Phosphatidylglycerophosphatase and protein-tyrosine phosphatase 1 (PTPMT1, Q8WUK0); Cardiolipin synthase (CRLS1, Q9UJA2); Glycerol-3-phosphate acyltransferase

## Genes in the diagram
GPAM

## Metabolites
Coenzyme A; Cytidine monophosphate; Cytidine triphosphate; Dihydroxyacetone phosphate; Glycerol 3-phosphate; Hydrogen Ion; Isotetradecanoyl-CoA; LysoPA(8:0/0:0); NAD; NADH; Octanoyl-CoA; PA(8:0/i-14:0); PG(16:0/16:0); Phosphate; Pyrophosphate; Water

## Reactions among these elements
1. Dihydroxyacetone phosphate + NADH => Glycerol 3-phosphate + NAD; catalyst: Glycerol-3-phosphate dehydrogenase [NAD(+)], cytoplasmic (GPD1)
2. Octanoyl-CoA + Glycerol 3-phosphate => Coenzyme A + LysoPA(8:0/0:0); catalyst: Glycerol-3-phosphate acyltransferase (GPAM)
3. LysoPA(8:0/0:0) + Isotetradecanoyl-CoA => Coenzyme A + PA(8:0/i-14:0); catalyst: 1-Acyl-sn-glycerol-3-phosphate acyltransferase epsilon

## References
PMID 16678169, PMID 21173190, PMID 22409430, PMID 16460752, PMID 24549054, PMID 7772607, PMID 14702039, PMID 17974005